NausubeliERTm6 (maureencarey/paradigm): Glycolysis / Gluconeogenesis
Organism: an organism or community that the file does not name
15 reactions and 12 genes.
The model file names no subsystems; reactions are grouped by the subsystem or pathway that their identifiers have in BiGG, VMH, KEGG or MetaCyc, so a group may be only a fragment of its pathway.

1. Glucose-6-phosphate isomerase (PGI), EC 5.3.1.9
   D-Glucose 6-phosphate → D-Fructose 6-phosphate  (cytoplasm)
   Genes: NESG_00196-t26_1-p1
   MetaNetX MNXR102535

2. Phosphofructokinase (PFK), EC 2.7.1.11
   ATP + D-Fructose 6-phosphate → ADP + D-Fructose 1,6-bisphosphate + H+  (cytoplasm)
   Genes: (NESG_02028-t26_1-p1 and NESG_02028-t26_1-p1) or NESG_02028-t26_1-p1
   Rhea 16109, 16112; MetaNetX MNXR102507

3. Fructose-bisphosphate aldolase, flagellar (FBAfc), EC 4.1.2.13
   Beta-D-Fructose 1,6-bisphosphate → Dihydroxyacetone phosphate + Glyceraldehyde 3-phosphate  (cytoplasm)
   Genes: NESG_01985-t26_1-p1
   KEGG R01070; MetaNetX MNXR99464

4. Triose-phosphate isomerase (TPI), EC 5.3.1.1
   Dihydroxyacetone phosphate → Glyceraldehyde 3-phosphate  (cytoplasm)
   Genes: NESG_01449-t26_1-p1
   Rhea 18588, 18585; KEGG R01015; MetaNetX MNXR104918

5. Glyceraldehyde-3-phosphate dehydrogenase (GAPD), EC 1.2.1.59, 1.2.1.12
   Glyceraldehyde 3-phosphate + NAD+ + Phosphate → 3-Phospho-D-glyceroyl phosphate + H+ + NADH  (cytoplasm)
   Genes: NESG_00076-t26_1-p1
   Rhea 10303, 10300; KEGG R01061; MetaNetX MNXR100040

6. Diphosphoglyceromutase (DPGM), EC 5.4.2.4
   3-Phospho-D-glyceroyl phosphate → 2 3 Disphospho D glycerate + H+  (cytoplasm)
   Genes: NESG_00592-t26_1-p1
   MetaNetX MNXR97765

7. PGK (PGK_pf), EC 2.7.2.3
   3-Phospho-D-glyceroyl phosphate + ADP ⇌ 3-Phospho-D-glycerate + ATP  (cytoplasm)
   Rhea 14804, 14801; KEGG R01512; MetaNetX MNXR102538

8. Phosphoglycerate kinase (PGK), EC 2.7.2.3
   3-Phospho-D-glycerate + ATP → 3-Phospho-D-glyceroyl phosphate + ADP  (cytoplasm)
   Genes: NESG_01058-t26_1-p1 or NESG_01449-t26_1-p1
   Rhea 14802, 14804; KEGG R01512; MetaNetX MNXR102538

9. Phosphoglycerate mutase, flagellar (PGMfc), EC 5.4.2.1, 5.4.2.12, 5.4.2.11
   3-Phospho-D-glycerate → D-Glycerate 2-phosphate  (cytoplasm)
   Rhea 15903, 15902; KEGG R01518; MetaNetX MNXR102547

10. Enolase (ENO), EC 4.2.1.11
   D-Glycerate 2-phosphate → H2O + Phosphoenolpyruvate  (cytoplasm)
   Genes: NESG_01051-t26_1-p1
   Rhea 10167, 10164; KEGG R00658; MetaNetX MNXR97932

11. Pyruvate kinase (PYK), EC 2.7.1.40
   ADP + H+ + Phosphoenolpyruvate → ATP + Pyruvate  (cytoplasm)
   Genes: NESG_01457-t26_1-p1
   Rhea 18158, 18157; KEGG R00200; MetaNetX MNXR103371

12. Pyruvate dehydrogenase (PDH), EC 1.2.1.51, 1.2.4.1, 1.8.1.4, 2.3.1.12
   CoA + NAD+ + Pyruvate → Acetyl-CoA + CO2 + NADH  (cytoplasm)
   Genes: (NESG_00228-t26_1-p1 and NESG_01688-t26_1-p1) or NESG_00228-t26_1-p1 or NESG_01640-t26_1-p1 or NESG_01688-t26_1-p1
   Rhea 28043, 28045; KEGG R00209; MetaNetX MNXR102425

13. Phosphoglycerate mutase (PGM), EC 5.4.2.1, 5.4.2.12, 5.4.2.11
   D-Glycerate 2-phosphate → 3-Phospho-D-glycerate  (cytoplasm)
   Genes: NESG_00592-t26_1-p1
   Rhea 15903, 15902; KEGG R01518; MetaNetX MNXR102547

14. Fructose-bisphosphate aldolase, mitochondria (FBAmc), EC 4.1.2.13
   Beta-D-Fructose 1,6-bisphosphate → Dihydroxyacetone phosphate + Glyceraldehyde 3-phosphate  (cytoplasm)
   Genes: NESG_01985-t26_1-p1
   KEGG R01070; MetaNetX MNXR99464

15. Fructose-bisphosphate aldolase (FBAhc), EC 4.1.2.13
   Beta-D-Fructose 1,6-bisphosphate → Dihydroxyacetone phosphate + Glyceraldehyde 3-phosphate  (cytoplasm)
   Genes: NESG_01985-t26_1-p1
   KEGG R01070; MetaNetX MNXR99464